One subsystem of Automatically generated from KEGG database (eljungqvist/eciGEL), a genome-scale metabolic model of an organism or community that the file does not name: 44 reactions and 17 genes.

reaction | equation | compartment | EC | gene rule | PMID
N-Carbamoylputrescine amidohydrolase | H2O + H+ + N-Carbamoylputrescine + 0.169911 prot_AKU27486.1 => CO2 + Ammonia + Putrescine | cytosol | 3.5.1.53 | IB49_15035 | -
putrescine:2-oxoglutarate aminotransferase | 2-Oxoglutarate + Putrescine + 0.112561 prot_AKU26914.1 => L-Glutamate + 4-Aminobutyraldehyde | cytosol | 2.6.1.29, 2.6.1.82 | IB49_11235 | -
L-Ornithine:2-oxo-acid aminotransferase (reversible) | L-Glutamate + L-Glutamate 5-semialdehyde + 0.367319 prot_AKU26914.1 => 2-Oxoglutarate + L-Ornithine | cytosol | 2.6.1.13 | IB49_11235 | -
L-Ornithine:2-oxo-acid aminotransferase | 2-Oxoglutarate + L-Ornithine + 0.546856 prot_AKU26914.1 => L-Glutamate + L-Glutamate 5-semialdehyde | cytosol | 2.6.1.13 | IB49_11235 | -
putrescine:2-oxoglutarate aminotransferase (reversible) | L-Glutamate + 4-Aminobutyraldehyde + 0.610708 prot_AKU26914.1 => 2-Oxoglutarate + Putrescine | cytosol | 2.6.1.29, 2.6.1.82 | IB49_11235 | -
L-erythro-4-hydroxyglutamate:2-oxoglutarate aminotransferase | 2-Oxoglutarate + L-erythro-4-Hydroxyglutamate + 0.026243 prot_AKU25544.1 => L-Glutamate + (4R)-4-Hydroxy-2-oxoglutarate | cytosol | 2.6.1.1, 2.6.1.23 | IB49_02630 | -
L-erythro-4-hydroxyglutamate:2-oxoglutarate aminotransferase (reversible) | L-Glutamate + (4R)-4-Hydroxy-2-oxoglutarate + 0.357902 prot_AKU25544.1 => 2-Oxoglutarate + L-erythro-4-Hydroxyglutamate | cytosol | 2.6.1.1, 2.6.1.23 | IB49_02630 | -
L-erythro-4-hydroxyglutamate:2-oxoglutarate aminotransferase | 2-Oxoglutarate + L-erythro-4-Hydroxyglutamate + 0.853652 prot_AKU26187.1 => L-Glutamate + (4R)-4-Hydroxy-2-oxoglutarate | cytosol | 2.6.1.1, 2.6.1.23 | IB49_06635 | -
L-erythro-4-hydroxyglutamate:2-oxoglutarate aminotransferase (reversible) | L-Glutamate + (4R)-4-Hydroxy-2-oxoglutarate + 0.0755331 prot_AKU26187.1 => 2-Oxoglutarate + L-erythro-4-Hydroxyglutamate | cytosol | 2.6.1.1, 2.6.1.23 | IB49_06635 | -
L-1-pyrroline-3-hydroxy-5-carboxylate:NADP+ oxidoreductase (reversible) | NADPH + H+ + L-erythro-4-Hydroxyglutamate + 0.150218 prot_AKU26913.1 => 2 H2O + NADP+ + L-1-Pyrroline-3-hydroxy-5-carboxylate | cytosol | 1.2.1.88 | IB49_11230 | -
trans-4-Hydroxy-L-proline:NADP+ 5-oxidoreductase (reversible) | NADPH + 2 H+ + L-1-Pyrroline-3-hydroxy-5-carboxylate + 1.17166 prot_AKU25668.1 => NADP+ + Hydroxyproline | cytosol | 1.5.1.2 | IB49_03455 | -
trans-4-Hydroxy-L-proline:NADP+ 5-oxidoreductase | NADP+ + Hydroxyproline + 2.0961 prot_AKU25668.1 => NADPH + 2 H+ + L-1-Pyrroline-3-hydroxy-5-carboxylate | cytosol | 1.5.1.2 | IB49_03455 | -
L-1-pyrroline-3-hydroxy-5-carboxylate:NADP+ oxidoreductase | 2 H2O + NADP+ + L-1-Pyrroline-3-hydroxy-5-carboxylate + 0.510523 prot_AKU26913.1 => NADPH + H+ + L-erythro-4-Hydroxyglutamate | cytosol | 1.2.1.88 | IB49_11230 | -
D-aspartate:2-oxoglutarate aminotransferase (reversible) | Oxaloacetate + L-erythro-4-Hydroxyglutamate + 0.171594 prot_AKU25964.1 => D-Aspartate + (4R)-4-Hydroxy-2-oxoglutarate | cytosol | 2.6.1.21 | IB49_05190 | -
D-aspartate:2-oxoglutarate aminotransferase | D-Aspartate + (4R)-4-Hydroxy-2-oxoglutarate + 0.198936 prot_AKU25964.1 => Oxaloacetate + L-erythro-4-Hydroxyglutamate | cytosol | 2.6.1.21 | IB49_05190 | -
glutamate putrescine ligase | ATP + L-Glutamate + Putrescine + 0.211824 prot_AKU27797.1 => ADP + Orthophosphate + H+ + gamma-L-Glutamylputrescine | cytosol | 6.3.1.11 | IB49_16875 | -
putrescine:pyruvate aminotransferase | Pyruvate + Putrescine + 0.320195 prot_AKU27884.1 => L-Alanine + 4-Aminobutyraldehyde | cytosol | 2.6.1.113 | IB49_17520 | -
L-arginine:pyruvate aminotransferase (reversible) | L-Alanine + 5-Guanidino-2-oxopentanoate + 0.119688 prot_AKU26187.1 => Pyruvate + L-Arginine | cytosol | 2.6.1.84 | IB49_06635 | -
L-arginine:pyruvate aminotransferase | Pyruvate + L-Arginine + 0.119187 prot_AKU26187.1 => L-Alanine + 5-Guanidino-2-oxopentanoate | cytosol | 2.6.1.84 | IB49_06635 | -
putrescine:pyruvate aminotransferase (reversible) | L-Alanine + 4-Aminobutyraldehyde + 0.740627 prot_AKU27884.1 => Pyruvate + Putrescine | cytosol | 2.6.1.113 | IB49_17520 | -
L-arginine carboxy-lyase (agmatine-forming) | L-Arginine + H+ + 2.94256 prot_AKU27577.1 => CO2 + Agmatine | cytosol | 4.1.1.19 | IB49_15600 | -
L-arginine carboxy-lyase (agmatine-forming) (reversible) | CO2 + Agmatine + 2.44868 prot_AKU27577.1 => L-Arginine + H+ | cytosol | 4.1.1.19 | IB49_15600 | -
R11712 | 2 Oxygen + 2 L-Arginine + 2 Reduced flavodoxin + 0.0519903 prot_AKU25227.1 => 2 H2O + 2 Oxidized flavodoxin + 2 N(omega)-Hydroxyarginine | cytosol | 1.14.14.47 | IB49_00320 | -
(reversible) | 2 H2O + 2 Oxidized flavodoxin + 2 N(omega)-Hydroxyarginine + 1.1977 prot_AKU25227.1 => 2 Oxygen + 2 L-Arginine + 2 Reduced flavodoxin | cytosol | 1.14.14.47 | IB49_00320 | -
R11713 | 2 Oxygen + Reduced flavodoxin + 2 N(omega)-Hydroxyarginine + 0.539462 prot_AKU25227.1 => 2 H2O + 2 H+ + 2 L-Citrulline + 2 Nitric oxide + Oxidized flavodoxin | cytosol | 1.14.14.47 | IB49_00320 | -
(reversible) | 2 H2O + 2 H+ + 2 L-Citrulline + 2 Nitric oxide + Oxidized flavodoxin + 1.4698 prot_AKU25227.1 => 2 Oxygen + Reduced flavodoxin + 2 N(omega)-Hydroxyarginine | cytosol | 1.14.14.47 | IB49_00320 | -
Agmatine amidinohydrolase | H2O + Agmatine + 0.120223 prot_AKU26660.1 => Urea + Putrescine | cytosol | 3.5.3.11 | IB49_09575 | -
4-Aminobutyraldehyde:NAD+ oxidoreductase | H2O + NADP+ + 4-Aminobutyraldehyde + 0.0357327 prot_AKU26059.1 => NADPH + 2 H+ + 4-Aminobutanoate | cytosol | 1.2.1.3 | IB49_05715 | -
L-glutamate gamma-semialdehyde:NAD+ oxidoreductase | H2O + NAD+ + L-Glutamate 5-semialdehyde + 0.399055 prot_AKU26913.1 => NADH + L-Glutamate + 2 H+ | cytosol | 1.2.1.88 | IB49_11230 | -
L-ornithine ammonia-lyase (cyclizing; L-proline-forming) | L-Ornithine + 0.0126534 prot_AKU27460.1 => Ammonia + H+ + L-Proline | cytosol | 4.3.1.12 | IB49_14860 | -
L-proline:NADP+ 2-oxidoreductase (reversible) | NADP+ + L-Proline + 0.115946 prot_AKU27460.1 => NADPH + H+ + 1-Pyrroline-2-carboxylate | cytosol | 1.5.1.1, 1.5.1.21, 1.5.1.49 | IB49_14860 | -
L-proline:NADP+ 2-oxidoreductase | NADPH + H+ + 1-Pyrroline-2-carboxylate + 0.0405575 prot_AKU27460.1 => NADP+ + L-Proline | cytosol | 1.5.1.1, 1.5.1.21, 1.5.1.49 | IB49_14860 | -
L-Proline:NADP+ 5-oxidoreductase | NADP+ + L-Proline + 0.544345 prot_AKU25668.1 => NADPH + 2 H+ + (S)-1-Pyrroline-5-carboxylate | cytosol | 1.5.1.2 | IB49_03455 | -
L-Proline:NADP+ 5-oxidoreductase (reversible) | NADPH + 2 H+ + (S)-1-Pyrroline-5-carboxylate + 1.02224 prot_AKU25668.1 => NADP+ + L-Proline | cytosol | 1.5.1.2 | IB49_03455 | -
4-Guanidinobutanal:NAD+ 1-oxidoreductase | H2O + NAD+ + 4-Guanidinobutanal + 0.000965773 prot_AKU26059.1 => NADH + 2 H+ + 4-Guanidinobutanoate | cytosol | 1.2.1.54 | IB49_05715 | -
4-Guanidinobutanoate amidinohydrolase | H2O + 4-Guanidinobutanoate + 0.228722 prot_AKU26660.1 => Urea + 4-Aminobutanoate | cytosol | 3.5.3.7 | IB49_09575 | -
4-Guanidinobutanamide amidohydrolase | H2O + 4-Guanidinobutanamide + 0.222125 prot_AKU27004.1 => Ammonia + H+ + 4-Guanidinobutanoate | cytosol | 3.5.1.4 | IB49_11830 | -
4-Guanidinobutanamide amidohydrolase | H2O + 4-Guanidinobutanamide + 0.681567 prot_AKU25617.1 => Ammonia + H+ + 4-Guanidinobutanoate | cytosol | 3.5.1.4 | IB49_03125 | -
N-succinyl-L-glutamate 5-semialdehyde:NAD+ oxidoreductase | H2O + NAD+ + N-Succinyl-L-glutamate 5-semialdehyde + 0.220068 prot_AKU26913.1 => NADH + 2 H+ + N-Succinyl-L-glutamate | cytosol | 1.2.1.71 | IB49_11230 | -
N4-Acetylaminobutanal:NAD+ oxidoreductase | H2O + NAD+ + N4-Acetylaminobutanal + 0.163229 prot_AKU26059.1 => NADH + 2 H+ + 4-Acetamidobutanoate | cytosol | 1.2.1.3 | IB49_05715 | -
L-erythro-4-Hydroxyglutamate:NAD+ oxidoreductase | H2O + NAD+ + L-4-Hydroxyglutamate semialdehyde + 0.259565 prot_AKU26913.1 => NADH + 2 H+ + L-erythro-4-Hydroxyglutamate | cytosol | 1.2.1.88 | IB49_11230 | -
4-(gamma-L-glutamylamino)butanal:NADP+ oxidoreductase | H2O + NADP+ + gamma-Glutamyl-gamma-aminobutyraldehyde + 0.581591 prot_AKU26059.1 => NADPH + 2 H+ + 4-(L-gamma-Glutamylamino)butanoate | cytosol | 1.2.1.99 | IB49_05715 | -
1-pyrroline-4-hydroxy-2-carboxylate aminohydrolase (decyclizing) | H2O + 1-Pyrroline-4-hydroxy-2-carboxylate + 0.248793 prot_AKU27753.1 => Ammonia + 2,5-Dioxopentanoate | cytosol | 3.5.4.22 | IB49_16620 | -
1-pyrroline-4-hydroxy-2-carboxylate aminohydrolase (decyclizing) (reversible) | Ammonia + 2,5-Dioxopentanoate + 0.188828 prot_AKU27753.1 => H2O + 1-Pyrroline-4-hydroxy-2-carboxylate | cytosol | 3.5.4.22 | IB49_16620 | -

Genes: IB49_11230, IB49_15600, IB49_11235, IB49_14860, IB49_15035, IB49_09575, IB49_03455, IB49_05715, IB49_16620, IB49_11830, IB49_03125, IB49_02630, IB49_06635, IB49_05190, IB49_16875, IB49_17520, IB49_00320

Subsystem: Arginine and proline metabolism